Arginine and proline metabolism in an organism or community that the file does not name
Subsystem of SRR9205640.asm1 (Gibbons-Lab/2021_microbiome_course_data), a genome-scale metabolic model of an organism or community that the file does not name. It holds 26 reactions and 19 genes.
The model file names no subsystems; reactions are grouped by the subsystem or pathway that their identifiers have in BiGG, VMH, KEGG or MetaCyc, so a group may be only a fragment of its pathway.

reaction | equation | compartment | EC | gene rule | PMID
4-aminobutyrate transaminase | 4-Aminobutanoate + 2-Oxoglutarate -> L-Glutamate + Succinic semialdehyde | cytosol | 2.6.1.19 | k141_41_10 | -
Acetylornithine transaminase | N2-Acetyl-L-ornithine + 2-Oxoglutarate <-> N-Acetyl-L-glutamate 5-semialdehyde + L-Glutamate | cytosol | 2.6.1.11 | k141_41_10 or k141_66_120 | -
N-acetyl-g-glutamyl-phosphate reductase | N-Acetyl-L-glutamate 5-semialdehyde + NADP+ + Phosphate <-> N-Acetyl-L-glutamyl 5-phosphate + H+ + NADPH | cytosol | 1.2.1.38 | k141_66_119 | -
N-acetylornithine deacetylase | N-Acetyl-L-glutamate 5-semialdehyde + H2O -> Acetate + L-Glutamate 5-semialdehyde | cytosol | - | k141_16_124 | -
L-glutamate 5-semialdehyde dehydratase (spontaneous) | L-Glutamate 5-semialdehyde -> 1-Pyrroline-5-carboxylate + H2O + H+ | cytosol | - | none (spontaneous) | -
Pyrroline-5-carboxylate reductase | 1-Pyrroline-5-carboxylate + 2 H+ + NADPH -> NADP+ + L-Proline | cytosol | 1.5.1.2 | k141_66_121 | -
Pyrroline-5-carboxylate reductase(nadh) | 1-Pyrroline-5-carboxylate + 2 H+ + NADH -> NAD+ + L-Proline | cytosol | 1.5.1.2, 1.5.99.8 | k141_66_121 | -
Ornithine transaminase | 2-Oxoglutarate + Ornithine <-> L-Glutamate 5-semialdehyde + L-Glutamate | cytosol | 2.6.1.13 | k141_66_120 | -
Glutamate 5-kinase | ATP + L-Glutamate -> ADP + L-Glutamate 5-phosphate | cytosol | 2.7.2.11 | k141_66_139 or k141_66_140 | -
Glutamate-5-semialdehyde dehydrogenase | L-Glutamate 5-phosphate + H+ + NADPH -> L-Glutamate 5-semialdehyde + NADP+ + Phosphate | cytosol | 1.2.1.41 | k141_66_140 | -
Glutamate 5 semialdehyde dehydrogenase | L-Glutamate 5-phosphate + H+ + NADH -> L-Glutamate 5-semialdehyde + NAD+ + Phosphate | cytosol | 1.2.1.41 | k141_66_140 | -
Acetylglutamate kinase | N-Acetyl-L-glutamate + ATP -> N-Acetyl-L-glutamyl 5-phosphate + ADP | cytosol | 2.7.2.8 | k141_16_5 | -
Aminopeptidase (pro-gly) | H2O + L-Prolinylglycine -> Glycine + L-Proline | cytosol | - | k141_13_318 or k141_61_103 | -
Arginine decarboxylase | L-Arginine + H+ -> Agmatine + CO2 | periplasm | 4.1.1.19 | k141_16_4 | -
Carbamoyl-phosphate synthase (glutamine-hydrolysing) | 2 ATP + L-Glutamine + H2O + Bicarbonate -> 2 ADP + Carbamoyl phosphate + L-Glutamate + 2 H+ + Phosphate | cytosol | 6.3.5.5 | k141_17_96 or k141_17_97 or k141_62_92 or (k141_17_96 and k141_17_97) or (k141_17_96 and k141_62_92) | -
Ornithine carbamoyltransferase | Carbamoyl phosphate + Ornithine <-> L-Citrulline + H+ + Phosphate | cytosol | 2.1.3.3 | k141_66_143 | -
Argininosuccinate synthase | L-Aspartate + ATP + L-Citrulline -> AMP + N(omega)-(L-Arginino)succinate + H+ + Diphosphate | cytosol | 6.3.4.5 | k141_66_118 or k141_66_126 | -
Argininosuccinate lyase | N(omega)-(L-Arginino)succinate <-> L-Arginine + Fumarate | cytosol | 4.3.2.1 | k141_66_126 | -
Arginine decarboxylase | L-Arginine + H+ -> Agmatine + CO2 | cytosol | 4.1.1.19 | k141_16_4 | -
L Arginine pyruvate transaminase | L-Arginine + Pyruvate <-> 2-Oxoarginine + L-Alanine | cytosol | 2.6.1.84 | k141_66_58 | -
Trans-4-Hydroxy-L-proline:NAD+ 5-oxidoreductase Arginine and proline metabolism EC:1.5.1.2 | Trans 4 Hydroxy L proline + NAD+ <-> L 1 Pyrroline 3 hydroxy 5 carboxylate + 2 H+ + NADH | cytosol | 1.5.1.12, 1.5.1.2 | - | -
L-1-pyrroline-3-hydroxy-5-carboxylate dehydrogenase | L 1 Pyrroline 3 hydroxy 5 carboxylate + 2 H2O + NAD+ -> L erythro 4 Hydroxyglutamate + H+ + NADH | cytosol | 1.2.1.88, 1.5.1.12 | - | -
L erythro 4 Hydroxyglutamate2 oxoglutarate aminotransferase | 2-Oxoglutarate + L erythro 4 Hydroxyglutamate -> 4 Hydroxy 2 oxoglutarate + L-Glutamate | cytosol | 2.6.1.23 | k141_56_167 or k141_66_58 | -
5-methylthioribose kinase | 5-Methylthio-D-ribose + ATP -> 5-Methylthio-5-deoxy-D-ribose 1-phosphate + ADP + H+ | cytosol | 2.7.1.100 | - | -
5-methylthioribose-1-phosphate isomerase | 5-Methylthio-5-deoxy-D-ribose 1-phosphate <-> 5-Methylthio-5-deoxy-D-ribulose 1-phosphate | cytosol | 5.3.1.23 | - | -
5-Methylthio-5-deoxy-D-ribulose 1-phosphate dehydratase | 5-Methylthio-5-deoxy-D-ribulose 1-phosphate -> 2,3-diketo-5-methylthio-1-phosphopentane + H2O | cytosol | 4.2.1.109 | - | -